Membrane Metabolism in Blautia producta ATCC 27340 DSM 2950
Subsystem of EMBL GEMs Blautia producta ATCC 27340 DSM 2950, a genome-scale metabolic model of Blautia producta ATCC 27340 DSM 2950. It holds 9 reactions and 3 genes.
The model file names no subsystems; reactions are grouped by the subsystem or pathway that their identifiers have in BiGG, VMH, KEGG or MetaCyc, so a group may be only a fragment of its pathway.

1. FASm220
   3 H+ + (S)-Methylmalonyl-CoA + 2 NADPH + Arachidic acid -> CO2 + CoA + H2O + 2 NADP+ + Methyl behenic acid  (cytosol)
   Genes: WP_081624832.1

2. FASm240
   3 H+ + (S)-Methylmalonyl-CoA + 2 NADPH + Methyl behenic acid -> CO2 + CoA + H2O + 2 NADP+ + Dimethyl lignoceric acid  (cytosol)
   Genes: WP_081624832.1

3. FASm260
   3 H+ + (S)-Methylmalonyl-CoA + 2 NADPH + Dimethyl lignoceric acid -> CO2 + CoA + H2O + 2 NADP+ + Tri-methyl hexacosanoate  (cytosol)
   Genes: WP_081624832.1

4. FASm280
   3 H+ + (S)-Methylmalonyl-CoA + 2 NADPH + Tri-methyl hexacosanoate -> CO2 + CoA + H2O + 2 NADP+ + Tetra-methyl octacosanoate  (cytosol)
   Genes: WP_081624832.1

5. PDIMAS
   2 H+ + 2 Tetra-methyl octacosanoate + Phthiocerol A -> 2 H2O + Phthiocerol dimycocerosate A (Mtb)  (cytosol)

6. PREPTHS
   14 H+ + 2 Malonyl-CoA + 2 (S)-Methylmalonyl-CoA + 10 NADPH + Eicosanoyl-ACP (n-C20:0) -> 2 CO2 + 4 CoA + 5 H2O + 10 NADP+ + Phthiocerol precursor bound ACP  (cytosol)
   Genes: GXM18_RS04525 and GXM18_RS04515 and WP_081624832.1

7. PREPHACPH
   H2O + Phthiocerol precursor bound ACP -> Acyl carrier protein + H+ + Phthiocerol precursor  (cytosol)

8. PHTHDLS
   H+ + Phthiocerol precursor -> CO2 + Phthiodolone  (cytosol)

9. PHTHS
   S-Adenosyl-L-methionine + NADPH + Phthiodolone -> S-Adenosyl-L-homocysteine + NADP+ + Phthiocerol A  (cytosol)

Genes: WP_081624832.1, GXM18_RS04525, GXM18_RS04515